Escherichia coli str. K-12 substr. MG1655 (brsynth/rpExtractSink): kegg:Cyanoamino acid metabolism
Organism: Escherichia coli K-12
3 reactions and 4 genes.
The model file names no subsystems; reactions are grouped by the subsystem or pathway that their identifiers have in BiGG, VMH, KEGG or MetaCyc, so a group may be only a fragment of its pathway.

reaction | equation | compartment | EC | gene rule | PMID
R396FA75E | L-asparagine + H2O => NH4(+) + L-aspartate | periplasmic space | 3.5.1.1, 3.5.1.38, 3.5.5.4 | ASPG2_ECOLI | -
R18775C3C | NH4(+) + ATP + L-aspartate => H(+) + diphosphate + AMP + L-asparagine | cytoplasm | 6.3.1.1, 6.3.5.4 | ASNA_ECOLI | -
R3DEA5779 | L-asparagine + H2O => NH4(+) + L-aspartate | cytoplasm | 3.5.1.1, 3.5.1.38, 3.5.5.4 | ASPG1_ECOLI or IAAA_ECOLI | -